A KEGG organism pathway
Organism: Escherichia coli APEC O1 (APEC) (Prokaryotes > Bacteria > Enterobacteria > Escherichia)
Derived from the reference map by orthology, which does not show that the pathway is active here.

Reaction sequence 1
1. D-Glucose 1-phosphate => dTDP-glucose. dTTP + D-Glucose 1-phosphate <=> Diphosphate + dTDP-glucose (R02328, EC 2.7.7.24). Catalysed by glucose-1-phosphate thymidylyltransferase: rmlA (APECO1_1129), rffH (APECO1_2686).
2. dTDP-glucose => dTDP-4-oxo-6-deoxy-D-glucose. dTDP-glucose <=> dTDP-4-oxo-6-deoxy-D-glucose + H2O (R06513, EC 4.2.1.46). Catalysed by dTDP-glucose 4,6-dehydratase: rfbB (APECO1_1131), rffG (APECO1_2687).
3. dTDP-4-oxo-6-deoxy-D-glucose <=> dTDP-4-dehydro-beta-L-rhamnose (R06514, EC 5.1.3.13). Catalysed by dTDP-4-dehydrorhamnose 3,5-epimerase: rmlC (APECO1_1128).
4. dTDP-4-dehydro-beta-L-rhamnose => dTDP-L-rhamnose. dTDP-L-rhamnose + NADP+ <=> dTDP-4-dehydro-beta-L-rhamnose + NADPH + H+ (R02777, EC 1.1.1.133). Catalysed by dTDP-4-dehydrorhamnose reductase: rmlD (APECO1_1130).

Compounds on the reference map, across all species
D-Glucose 1-phosphate; dTDP-4-dehydro-beta-L-rhamnose; dTDP-glucose; dTDP-6-deoxy-beta-L-talose; dTDP-L-rhamnose; dTDP-4-amino-4,6-dideoxy-D-glucose; dTDP-D-glucuronate; dTDP-3,4-dioxo-2,6-dideoxy-D-glucose; dTDP-D-fucose; dTDP-4-dimethylamino-4,6-dideoxy-5-C-methyl-D-allose; dTDP-4-oxo-5-C-methyl-L-rhamnose; dTDP-4-amino-4,6-dideoxy-5-C-methyl-D-allose; dTDP-4-oxo-6-deoxy-D-glucose; dTDP-3-oxo-6-deoxy-D-glucose; dTDP-3-oxo-4,6-dideoxy-D-glucose; dTDP-3-amino-3,4,6-trideoxy-D-glucose; dTDP-D-desosamine; dTDP-6-deoxy-D-allose; dTDP-3-methyl-4-oxo-2,6-dideoxy-L-allose; dTDP-L-mycarose; Maltol; dTDP-L-megosamine; dTDP-L-olivose; dTDP-L-oleandrose; dTDP-4-oxo-2,6-dideoxy-D-glucose; dTDP-3-amino-3,6-dideoxy-D-glucose; dTDP-4-oxo-6-deoxy-D-allose; dTDP-4-oxo-2,6-dideoxy-L-mannose; dTDP-4-oxo-2,6-dideoxy-D-allose; dTDP-D-mycaminose; dTDP-3-amino-2,3,6-trideoxy-4-keto-D-glucose; dTDP-5-dimethyl-L-lyxose; dTDP-3-oxo-2,6-dideoxy-D-glucose; dTDP-2,6-dideoxy-D-kanosamine; dTDP-D-angolosamine; dTDP-4-oxo-2,3,6-trideoxy-D-glucose; dTDP-4-amino-2,3,4,6-tetradeoxy-D-glucose; dTDP-D-forosamine; dTDP-3-methyl-4-oxo-2,6-dideoxy-D-glucose; dTDP-3-amino-3,6-dideoxy-alpha-D-galactopyranose; dTDP-3-dimethylamino-3,6-dideoxy-alpha-D-galactopyranose; dTDP-3-dehydro-6-deoxy-alpha-D-galactopyranose; dTDP-3-acetamido-3,6-dideoxy-alpha-D-galactopyranose; dTDP-alpha-D-fucofuranose; dTDP-3-O-methyl-4-oxo-2,6-dideoxy-L-mannose; dTDP-3-N,N-dimethylamino-2,3,6-trideoxy-4-keto-D-glucose; dTDP-3-N,N-dimethylamino-4-oxo-2,3,6-trideoxy-L-allose; dTDP-4-hydroxyamino-4,6-dideoxy-alpha-D-glucose; dTDP-4-deoxy-4-thio-alpha-D-digitoxose; dTDP-3-O-methyl-beta-L-rhamnose; dTDP-4-oxo-alpha-D-xylose; dTDP-4-oxo-2-deoxy-alpha-D-pentos-2-ene; dTDP-4-oxo-2-deoxy-beta-L-xylose; dTDP-4-amino-2,4-dideoxy-beta-L-xylose; dTDP-4-methylamino-2,4-dideoxy-beta-L-xylose; dTDP-4-ethylamino-3-O-methyl-2,4-dideoxy-L-threo-pentopyranose; dTDP-3-methyl-4-oxo-alpha-D-ribopyranose; dTDP-madurosamine

The pathway described above: Polyketide sugar unit biosynthesis - Escherichia coli APEC O1 (APEC)
KEGG pathway ecv00523
Class: Metabolism > Metabolism of terpenoids and polyketides

Modules complete in this genome
dTDP-L-Rha biosynthesis, Glc-1P => dTDP-L-Rha (M00793)

Related pathways
Novobiocin biosynthesis; Amino sugar and nucleotide sugar metabolism; Streptomycin biosynthesis
